1318.0 (lanl/friendlyNets): Biotin metabolism
Organism: Streptococcus parasanguinis
6 reactions and 1 gene.
The model file names no subsystems; reactions are grouped by the subsystem or pathway that their identifiers have in BiGG, VMH, KEGG or MetaCyc, so a group may be only a fragment of its pathway.

reaction | equation | compartment | EC | gene rule | PMID
rxn00792_c0: Biotin:CoA ligase (AMP-forming) | BIOT + ATP => PPi + Biotinyl-5-AMP | cytosol | 6.2.1.11, 6.3.4.10, 6.3.4.11 | WP_128861639.1 | -
rxn06864_c0: Biotinyl-5'-AMP:apo-[carboxylase] ligase (AMP-forming) | Biotinyl-5-AMP + Apo-[carboxylase] <=> AMP + H+ + Holo-[carboxylase] | cytosol | 6.3.4.10, 6.3.4.11, 6.3.4.15 | WP_128861639.1 | -
rxn16573_c0: pimelyl-[acyl-carrier protein] methyl ester hydrolase | O-[S-(6-methoxycarbonylhexanoyl)pantetheine-4'-phosphoryl]-L-serine(1-) residue + H2O => Methanol + 7-Hydroxy-7-oxoheptanoyl-[acyl-carrier protein] | cytosol | 3.1.1.85 | - | -
rxn21864_c0: RXN-11484 | L-Alanine + H+ + 7-Hydroxy-7-oxoheptanoyl-[acyl-carrier protein] => CO2 + 8-Amino-7-oxononanoate + ACP | cytosol | 2.3.1.47 | - | -
rxn02312_c0: S-Adenosyl-L-methionine:8-amino-7-oxononanoate aminotransferase | 8-Amino-7-oxononanoate + S-Adenosyl-L-methionine => 7-8-Diaminononanoate + S-Adenosyl-4-methylthio-2-oxobutanoate | cytosol | 2.6.1.62 | - | -
rxn02277_c0: 7,8-Diaminononanoate:carbon-dioxide cyclo-ligase | ATP + CO2 + 7-8-Diaminononanoate => ADP + Phosphate + 3 H+ + Dethiobiotin | cytosol | 6.3.3.3 | - | -